One subsystem of Lactobacillus rhamnosus R0011 (Tjmoutinho/Lactobacillus), a genome-scale metabolic model of Lacticaseibacillus rhamnosus R0011: 8 reactions and 10 genes.
The model file names no subsystems; reactions are grouped by the subsystem or pathway that their identifiers have in BiGG, VMH, KEGG or MetaCyc, so a group may be only a fragment of its pathway.

- NAD + Glycerate ⇌ NADH + H+ + Tartronate semialdehyde in the cytosol. (R)-Glycerate:NAD+ oxidoreductase (EC 1.1.1.60), encoded by 880592_._5_._peg_._1651 or 880592_._5_._peg_._1651.
- NADP + Glycerate ⇌ NADPH + H+ + Tartronate semialdehyde in the cytosol. (R)-Glycerate:NADP+ oxidoreductase (EC 1.1.1.60), encoded by 880592_._5_._peg_._1651 or 880592_._5_._peg_._1651.
- NAD + Glycine + Tetrahydrofolate ⇌ NADH + CO2 + NH3 + 5-10-Methylenetetrahydrofolate in the cytosol. glycine synthase (EC 1.4.4.2, 1.8.1.4, 2.1.2.10), encoded by 880592_._5_._peg_._894.
- 4-Hydroxy-2-oxoglutarate ⇌ Pyruvate + Glyoxalate in the cytosol. 4-hydroxy-2-oxoglutarate glyoxylate-lyase (pyruvate-forming) (EC 4.1.3.16, 4.1.3.42), encoded by ((880592_._5_._peg_._1166 or 880592_._5_._peg_._1167 or 880592_._5_._peg_._1430 or 880592_._5_._peg_._1438) and (880592_._5_._peg_._1166 or 880592_._5_._peg_._1430)) or (880592_._5_._peg_._1166 or 880592_._5_._peg_._1430).
- NADP + Glycolate ⇌ NADPH + Glyoxalate + H+ in the cytosol. Glycolate:NADP+ oxidoreductase (EC 1.1.1.26, 1.1.1.79), encoded by 880592_._5_._peg_._1593 and 880592_._5_._peg_._1593.
- NAD + Glycolate ⇌ NADH + Glyoxalate + H+ in the cytosol. Glycolate:NAD+ oxidoreductase (EC 1.1.1.26, 1.1.1.29, 1.1.99.14), encoded by (880592_._5_._peg_._1593 and 880592_._5_._peg_._1593) or 880592_._5_._peg_._1593.
- H2O + 2-Phosphoglycolate → Phosphate + Glycolate in the cytosol. 2-Phosphoglycolate phosphohydrolase (EC 3.1.3.18), encoded by 880592_._5_._peg_._2064.
- H+ + Hydroxypyruvate ⇌ CO2 + Glycolaldehyde in the cytosol. hydroxypyruvate carboxy-lyase (glycolaldehyde-forming) (EC 4.1.1.40), encoded by 880592_._5_._peg_._343 or 880592_._5_._peg_._344.

Genes: 880592_._5_._peg_._1651, 880592_._5_._peg_._1593, 880592_._5_._peg_._894, 880592_._5_._peg_._1166, 880592_._5_._peg_._1167, 880592_._5_._peg_._1430, 880592_._5_._peg_._1438, 880592_._5_._peg_._2064, 880592_._5_._peg_._343, 880592_._5_._peg_._344

Subsystem: Glyoxylate and dicarboxylate metabolism